A KEGG organism pathway
Organism: Ehrlichia chaffeensis Jax (Prokaryotes > Bacteria > Alphaproteobacteria > Ehrlichia)
The steps and any description are KEGG's general ones. This genome's genes are matched to them by orthology.

[Reactions]
Shikimate 3-phosphate <=> 5-O-(1-Carboxyvinyl)-3-phosphoshikimate. Phosphoenolpyruvate + Shikimate 3-phosphate <=> Orthophosphate + 5-O-(1-Carboxyvinyl)-3-phosphoshikimate (R03460, EC 2.5.1.19). Catalysed by 3-phosphoshikimate 1-carboxyvinyltransferase: ECHJAX_0231.
Phenylpyruvate <=> L-Phenylalanine. L-Phenylalanine + 2-Oxoglutarate <=> Phenylpyruvate + L-Glutamate (R00694, EC 2.6.1.1). Catalysed by aspartate aminotransferase: ECHJAX_0403.
3-(4-Hydroxyphenyl)pyruvate <=> L-Tyrosine. L-Tyrosine + 2-Oxoglutarate <=> 3-(4-Hydroxyphenyl)pyruvate + L-Glutamate (R00734, EC 2.6.1.1). Catalysed by aspartate aminotransferase: ECHJAX_0403.

[Compounds on the reference map, across all species]
Phosphoenolpyruvate; L-Tryptophan; L-Phenylalanine; L-Tyrosine; Anthranilate; 5-Phospho-alpha-D-ribose 1-diphosphate; Phenylpyruvate; 3,4-Dihydroxybenzoate; Chorismate; Prephenate; D-Erythrose 4-phosphate; Quinate; D-Fructose 1,6-bisphosphate; L-Aspartate 4-semialdehyde; Indole; Shikimate; 3-Hydroxybenzoate; L-Arogenate; 3-Dehydroquinate; D-Fructose 1-phosphate; 3-(4-Hydroxyphenyl)pyruvate; 5-O-(1-Carboxyvinyl)-3-phosphoshikimate; 1-(2-Carboxyphenylamino)-1-deoxy-D-ribulose 5-phosphate; 3-Dehydroshikimate; Shikimate 3-phosphate; Indoleglycerol phosphate; N-(5-Phospho-D-ribosyl)anthranilate; 2-Dehydro-3-deoxy-D-arabino-heptonate 7-phosphate; 6-Deoxy-5-ketofructose 1-phosphate; 2-Amino-3,7-dideoxy-D-threo-hept-6-ulosonic acid; L-Homophenylalanine; 2-Oxo-4-phenylbutyric acid; 2-Benzylmalic acid; 3-Benzylmalic acid; (4R,5R)-4,5-Dihydroxycyclohexa-1(6),2-diene-1-carboxylate

Name of this pathway: Phenylalanine, tyrosine and tryptophan biosynthesis - Ehrlichia chaffeensis Jax
KEGG pathway echj00400
Class: Metabolism > Amino acid metabolism

[Related pathways]
Glycolysis / Gluconeogenesis; Pentose phosphate pathway; Ubiquinone and other terpenoid-quinone biosynthesis; Carbon fixation by Calvin cycle; Folate biosynthesis
